One subsystem of Lactobacillus sakei strain RI-403 (Tjmoutinho/Lactobacillus), a genome-scale metabolic model of Latilactobacillus sakei: 3 reactions and 2 genes.
The model file names no subsystems; reactions are grouped by the subsystem or pathway that their identifiers have in BiGG, VMH, KEGG or MetaCyc, so a group may be only a fragment of its pathway.

1. (R,R)-Butane-2,3-diol:NAD+ oxidoreductase, EC 1.1.1.4
   NAD + BDOH <-> NADH + H+ + ACTN  (cytosol)
   Genes: 1599__SBML_DOT&SBML_DOT__peg_._825

2. (R)-Acetoin racemase, EC 5.1.2.4
   ACTN <-> (S)-Acetoin  (cytosol)
   Genes: 1599__SBML_DOT&SBML_DOT__peg_._230

3. Acetoin:NAD+ oxidoreductase, EC 1.1.1.-, 1.1.1.304, 1.1.1.5
   NAD + ACTN <-> NADH + H+ + DTYL  (cytosol)
   Genes: 1599__SBML_DOT&SBML_DOT__peg_._825

Subsystem: Butanoate metabolism